1403336.3 (emmamglass/Bacterial_Pathogens_GENRE_Database): beta-Alanine metabolism
Organism: Porphyromonas gingivalis AJW4
3 reactions and 3 genes.
The model file names no subsystems; reactions are grouped by the subsystem or pathway that their identifiers have in BiGG, VMH, KEGG or MetaCyc, so a group may be only a fragment of its pathway.
Gene identifiers with a prefix, such as pgi:PG_1114, appear to be sequence matches in KEGG and can belong to other species.

1. L-Aspartate 1-Carboxy-Lyase (Beta-Alanine-Forming) (rxn00346_c), EC 4.1.1.11, 4.1.1.15
   L-Aspartate + H+ -> beta-Alanine + CO2  (cytosol)
   Genes: pgi:PG_1114

2. Pantoate:Beta-Alanine Ligase (Amp-Forming) (rxn35352_c), EC 6.3.2.1
   ATP + beta-Alanine + Pantoate -> PPi + AMP + 2 H+ + PAN  (cytosol)
   Genes: pgt:PGTDC60_1594

3. Propanoyl-Coa:(Acceptor) 2,3-Oxidoreductase (rxn32155_c), EC 1.3.99.3
   Acrylyl-CoA + FADH2 -> FAD + Propionyl-CoA  (cytosol)
   Genes: lbj:LBJ_1648